Pathway: Metabolic pathways - Cyprinus carpio (common carp) (part 13 of 15)
KEGG pathway ccar01100
Organism: Cyprinus carpio (common carp) (Eukaryotes > Animals > Fishes > Cypriniformes)
Projected from a reference pathway through KEGG orthologs, so not all of it need apply to this organism.

## Further reactions
  Imidazole-4-acetaldehyde <=> Imidazole-4-acetate. Imidazole-4-acetaldehyde + NAD+ + H2O <=> Imidazole-4-acetate + NADH + H+ (R04065, EC 1.2.1.3). Catalysed by aldehyde dehydrogenase (NAD+): aldh16a1, 109054941, 109061803, 109074157, 109083225, 109083231, aldh3a1, aldh3a2a; aldehyde dehydrogenase family 9 member A1: aldh9a1a.1, aldh9a1b; aldehyde dehydrogenase family 7 member A1: aldh7a1.
  Histamine <=> N-Methylhistamine. S-Adenosyl-L-methionine + Histamine <=> S-Adenosyl-L-homocysteine + N-Methylhistamine (R02155, EC 2.1.1.8). Catalysed by histamine N-methyltransferase: hnmt (109051662).
  N-Methylhistamine <=> Methylimidazole acetaldehyde. N-Methylhistamine + H2O + Oxygen <=> Methylimidazole acetaldehyde + Ammonia + Hydrogen peroxide (R04674, EC 1.4.3.22, 1.4.3.4). Catalysed by monoamine oxidase: maoa, 109096363, 109096366, 109097312, 122135119; diamine oxidase: aoc1, 109066974.
  Methylimidazole acetaldehyde <=> Methylimidazoleacetic acid. Methylimidazole acetaldehyde + NAD+ + H2O <=> Methylimidazoleacetic acid + NADH + H+ (R04996, EC 1.2.1.5). Catalysed by aldehyde dehydrogenase (NAD(P)+): aldh3b1.
  5alpha-Pregnane-3,20-dione <=> Progesterone. 5alpha-Pregnane-3,20-dione + NADP+ <=> Progesterone + NADPH + H+ (R02208, EC 1.3.1.22). Catalysed by 3-oxo-5-alpha-steroid 4-dehydrogenase 1: 109074289, 109112475; 3-oxo-5-alpha-steroid 4-dehydrogenase 2: 109061892, 109069511, srd5a2b, srd5a2a; 3-oxo-5-alpha-steroid 4-dehydrogenase 3 / polyprenol reductase: srd5a3.
  Prostaglandin H2 <=> Prostaglandin G2. Prostaglandin H2 + Acceptor + H2O <=> Prostaglandin G2 + Reduced acceptor (R00073, EC 1.14.99.1). Catalysed by prostaglandin-endoperoxide synthase 1: 109077984, ptgs1 (109090204); prostaglandin-endoperoxide synthase 2: ptgs2a (109071632), 109081129.
  Prostaglandin G2 <=> Arachidonate. Arachidonate + 2 Oxygen <=> Prostaglandin G2 (R01590, EC 1.14.99.1). Catalysed by prostaglandin-endoperoxide synthase 1: 109077984, ptgs1; prostaglandin-endoperoxide synthase 2: ptgs2a, 109081129.
  Arachidonate <=> Phosphatidylcholine. Phosphatidylcholine + H2O <=> 1-Acyl-sn-glycero-3-phosphocholine + Arachidonate (R01317, EC 3.1.1.4). Catalysed by secretory phospholipase A2: 109065967, proca1, 109068570, 109081945, 109089505, 109097454, pla2g12b, 109108971, 109108972, 109109879, 109109880, 109110434, 109110436, 109110525, 122138134, 122147689; phospholipase B1, membrane-associated: 109044986, 109045081, plb1; cytosolic phospholipase A2: 109049286, 109050185, pla2g4f.1, 109071631, 109073159, 109074435, pla2g4f.2, 109078932, 109078942, 109078949, 109078955, 109078965, 109081938, 109082280, 109082869, 109093129, 109097587, 109097844, pla2g4ab, 122137324; calcium-independent phospholipase A2: 109063141, 109066299; HRAS-like suppressor 3: 109056067, 109059869, 109059870, 109101549, 109101550, 122139686.
  Arachidonate <=> 12(S)-HPETE. Arachidonate + Oxygen <=> 12(S)-HPETE (R01596, EC 1.13.11.31). Catalysed by arachidonate 12-lipoxygenase: 109050063.
  12(S)-HPETE <=> Hepoxilin A3 (R07039, EC 5.4.4.7). Catalysed by hydroperoxy icosatetraenoate dehydratase/isomerase: 109063989.
  12(S)-HPETE <=> Hepoxilin B3 (R07040, EC 5.4.4.7). Catalysed by hydroperoxy icosatetraenoate dehydratase/isomerase: 109063989.
  Arachidonate <=> 14,15-EET. Arachidonate + Oxygen + NADPH + H+ <=> 14,15-EET + NADP+ + H2O (R07048, EC 1.14.14.1). Catalysed by cytochrome P450 family 2 subfamily J: 109081729, 109112720, 109112721, 109112722.
  14,15-EET <=> 14,15-DHET. 14,15-EET + H2O <=> 14,15-DHET (R07108, EC 3.3.2.10). Catalysed by soluble epoxide hydrolase / lipid-phosphate phosphatase: ephx2, 109107424.
  Arachidonate <=> 11,12-EET. Arachidonate + Oxygen + NADPH + H+ <=> 11,12-EET + NADP+ + H2O (R07050, EC 1.14.14.1). Catalysed by cytochrome P450 family 2 subfamily J: 109081729, 109112720, 109112721, 109112722.
  11,12-EET <=> 11,12-DHET. 11,12-EET + H2O <=> 11,12-DHET (R07109, EC 3.3.2.10). Catalysed by soluble epoxide hydrolase / lipid-phosphate phosphatase: ephx2, 109107424.
  Arachidonate <=> 8,9-EET. Arachidonate + Oxygen + NADPH + H+ <=> 8,9-EET + NADP+ + H2O (R07051, EC 1.14.14.1). Catalysed by cytochrome P450 family 2 subfamily J: 109081729, 109112720, 109112721, 109112722.
  8,9-EET <=> 8,9-DHET. 8,9-EET + H2O <=> 8,9-DHET (R07110, EC 3.3.2.10). Catalysed by soluble epoxide hydrolase / lipid-phosphate phosphatase: ephx2, 109107424.
  Arachidonate <=> 5,6-EET. Arachidonate + Oxygen + NADPH + H+ <=> 5,6-EET + NADP+ + H2O (R07052, EC 1.14.14.1). Catalysed by cytochrome P450 family 2 subfamily J: 109081729, 109112720, 109112721, 109112722.
  5,6-EET <=> 5,6-DHET. 5,6-EET + H2O <=> 5,6-DHET (R07111, EC 3.3.2.10). Catalysed by soluble epoxide hydrolase / lipid-phosphate phosphatase: ephx2, 109107424.
  Arachidonate <=> 8(S)-HPETE. Arachidonate + Oxygen <=> 8(S)-HPETE (R07053, EC 1.13.11.-). Catalysed by arachidonate 15-lipoxygenase (second type) / 8-lipoxygenase (S-type): zgc:152891 (109045230).
  Prostaglandin H2 <=> Prostaglandin I2 (R02267, EC 5.3.99.4). Catalysed by prostacyclin synthase: 109052726, 109056482.
  Prostaglandin D2 <=> Prostaglandin H2. Prostaglandin H2 <=> Prostaglandin D2 (R02266, EC 5.3.99.2). Catalysed by prostaglandin-H2 D-isomerase: 109049068, 109062909, 109062915, 109065260, 109070664, 109097728, 109102342, lcnl1 (109104262).
  Thromboxane A2 <=> Prostaglandin H2. Prostaglandin H2 <=> Thromboxane A2 (R02268, EC 5.3.99.5). Catalysed by thromboxane-A synthase: 109109211, tbxas1 (109109645).
  Nicotinamide-beta-riboside <=> Nicotinamide. Nicotinamide-beta-riboside + Orthophosphate <=> Nicotinamide + alpha-D-Ribose 1-phosphate (R02294, EC 2.4.2.1). Catalysed by purine-nucleoside phosphorylase: 109051479, 109068740, 109093265, 109093266, pnp4a, 109110135, 122135126, 122136281, pnp5b, pnp5a, 122140015, 122148022.
  Nicotinamide-beta-riboside <=> Nicotinamide D-ribonucleotide. Nicotinamide D-ribonucleotide + H2O <=> Nicotinamide-beta-riboside + Orthophosphate (R02323, EC 3.1.3.5). Catalysed by 5'-nucleotidase: 109047933, 109050772, 109054485, 109054570, 109061482, 109073897, 109090711, 109091700, 109094937, 109098375, 109100191, 109103063, 109107487, nt5c1ab, 109111259, nt5c2a, 109112119, 109113103, 122140742; 5'-nucleotidase: nt5e.
  Nicotinamide D-ribonucleotide <=> NAD+. NAD+ + H2O <=> AMP + Nicotinamide D-ribonucleotide (R00103, EC 3.6.1.22, 3.6.1.9). Catalysed by ectonucleotide pyrophosphatase/phosphodiesterase family member 1/3: 109073409, 109081322, enpp1; NAD+ diphosphatase: nudt13, nudt12.
  Nicotinamide D-ribonucleotide <=> NAD+. ATP + Nicotinamide D-ribonucleotide <=> Diphosphate + NAD+ (R00137, EC 2.7.7.1, 2.7.7.18). Catalysed by nicotinamide mononucleotide adenylyltransferase: nmnat3, 109093903, 109107933, nmnat2, nmnat1.
  Nicotinamide D-ribonucleotide <=> Nicotinamide. Nicotinamide D-ribonucleotide + Diphosphate <=> Nicotinamide + 5-Phospho-alpha-D-ribose 1-diphosphate (R01271, EC 2.4.2.12). Catalysed by nicotinamide phosphoribosyltransferase: nampt1 (109047414), 109064254, 109066351, nampt2 (109099035).
  Nicotinamide-beta-riboside <=> Nicotinamide D-ribonucleotide. ATP + Nicotinamide-beta-riboside <=> ADP + Nicotinamide D-ribonucleotide (R02324, EC 2.7.1.22). Catalysed by nicotinamide/nicotinate riboside kinase: 109047147, 109064130, mibp2, 109064160, 109073446, 109073447, 109087623, 109087624, 109087635, 109100883, 109100888, 109100889, 122140360.
  Bilirubin <=> Bilirubin beta-diglucuronide. 2 UDP-glucuronate + Bilirubin <=> 2 UDP + Bilirubin beta-diglucuronide (R02389, EC 2.4.1.17). Catalysed by glucuronosyltransferase: 109049142, 109049143, 109051253, 109053015, 109056541, 109057107, 109057108, 109057111, 109058426, 109059962, 109063598, 109063886, 109064551, ugt5g2, 109076911, 109080734, 109080736, 109081914, 109081915, 109082610, 109084993, 109091501, 109096697, ugt5d1, 109098257, 109098390, ugt5c1, 109105788, 109105789, 109105791, 109109202, ugt5f1, 109110275, 122134091, ugt2a5, 122142411, 122146100.
  Bilirubin <=> Biliverdin. Bilirubin + NAD+ <=> Biliverdin + NADH + H+ (R02391, EC 1.3.1.24). Catalysed by biliverdin reductase: 109049161, blvra (109103811); biliverdin reductase / flavin reductase: 109109302, blvrb (109109306).
  Bilirubin <=> Biliverdin. Bilirubin + NADP+ <=> Biliverdin + NADPH + H+ (R02393, EC 1.3.1.24). Catalysed by biliverdin reductase: 109049161, blvra; biliverdin reductase / flavin reductase: 109109302, blvrb.
  Cysteamine <=> Hypotaurine. Cysteamine + Oxygen <=> Hypotaurine (R02467, EC 1.13.11.19). Catalysed by cysteamine dioxygenase: 109052668, adoa (109100039), 109107231, 109107242.
  Deoxycytidine <=> Deoxyuridine. Deoxycytidine + H2O <=> Deoxyuridine + Ammonia (R02485, EC 3.5.4.5). Catalysed by cytidine deaminase: 122137922, cdaa, 122145592, cdab.
  Deoxyuridine <=> dUMP. ATP + Deoxyuridine <=> ADP + dUMP (R02099, EC 2.7.1.21). Catalysed by thymidine kinase: 109048762, 109070125, tk1, 109092739, 109106621.
  Deoxyuridine <=> dUMP. dUMP + H2O <=> Deoxyuridine + Orthophosphate (R02102, EC 3.1.3.5, 3.1.3.89). Catalysed by 5'-nucleotidase: 109047933, 109050772, 109054485, 109054570, 109061482, 109073897, 109090711, 109091700, 109094937, 109098375, 109100191, 109103063, 109107487, nt5c1ab, 109111259, nt5c2a, 109112119, 109113103, 122140742; 5'-deoxynucleotidase: 109044938, 109061442, hddc2; 5'-nucleotidase: nt5e.
  Deoxyuridine <=> Uracil. Deoxyuridine + Orthophosphate <=> Uracil + 2-Deoxy-D-ribose 1-phosphate (R02484, EC 2.4.2.3, 2.4.2.4, 2.4.2.1). Catalysed by uridine phosphorylase: 109063196, upp2, upp1; thymidine phosphorylase: 109086795, 109094498; purine-nucleoside phosphorylase: 109051479, 109068740, 109093265, 109093266, pnp4a, 109110135, 122135126, 122136281, pnp5b, pnp5a, 122140015, 122148022.
  (R)-Lactaldehyde <=> Methylglyoxal. (R)-Lactaldehyde + NAD+ <=> Methylglyoxal + NADH + H+ (R02527, EC 1.1.1.79). Catalysed by glyoxylate/hydroxypyruvate reductase: grhpr, 122135828, 122139672, 122148703.
  (R)-S-Lactoylglutathione <=> Methylglyoxal. (R)-S-Lactoylglutathione <=> Glutathione + Methylglyoxal (R02530, EC 4.4.1.5). Catalysed by lactoylglutathione lyase: 122139474, 122147286.
  Prostaglandin F2alpha <=> Prostaglandin E2. Prostaglandin F2alpha + NADP+ <=> Prostaglandin E2 + NADPH + H+ (R02581, EC 1.1.1.184, 1.1.1.189). Catalysed by carbonyl reductase 1: cbr1, cbr1l.
  Prostaglandin E2 <=> Prostaglandin H2. Prostaglandin H2 <=> Prostaglandin E2 (R02265, EC 5.3.99.3). Catalysed by microsomal prostaglandin-E synthase 2: ptges2 (109057486), 109084235, 109084262; microsomal prostaglandin-E synthase 1: ptges (109090662), ptges (109113650); cytosolic prostaglandin-E synthase: ptges3b (109058952), ptges3a (109062555), 109067529.
  N-Trimethyl-2-aminoethylphosphonate <=> CMP-N-trimethyl-2-aminoethylphosphonate. CTP + N-Trimethyl-2-aminoethylphosphonate <=> Diphosphate + CMP-N-trimethyl-2-aminoethylphosphonate (R02590, EC 2.7.7.15). Catalysed by choline-phosphate cytidylyltransferase: 109045827, pcyt1bb, 109062009, 109064987, 109065111, 109090017, pcyt1aa, 109104589, pcyt1ba.
  CMP-N-trimethyl-2-aminoethylphosphonate <=> Diacylglyceryl-N-trimethyl-2-aminoethylphosphonate. CMP-N-trimethyl-2-aminoethylphosphonate + 1,2-Diacyl-sn-glycerol <=> CMP + Diacylglyceryl-N-trimethyl-2-aminoethylphosphonate (R04922, EC 2.7.8.2). Catalysed by diacylglycerol cholinephosphotransferase: 109052696, 109052699, chpt1; choline/ethanolamine phosphotransferase: 109059017, cept1a, 109062182, cept1b, 109094902.
  beta-D-Fructose 2,6-bisphosphate <=> beta-D-Fructose 6-phosphate. beta-D-Fructose 2,6-bisphosphate + H2O <=> beta-D-Fructose 6-phosphate + Orthophosphate (R02731, EC 3.1.3.46). Catalysed by 6-phosphofructo-2-kinase / fructose-2,6-biphosphatase 3: 109061503, 109070674, pfkfb3 (109074090), 109095425; fructose-2,6-bisphosphatase: 109050661, tigara (109050666), tigarb (109075834).
  beta-D-Fructose 6-phosphate <=> alpha-D-Glucose 6-phosphate. alpha-D-Glucose 6-phosphate <=> beta-D-Fructose 6-phosphate (R02740, EC 5.3.1.9). Catalysed by glucose-6-phosphate isomerase: gpib, 109101932, 109101937.
  2-Deoxy-D-ribose 1-phosphate <=> 2-Deoxy-D-ribose 5-phosphate (R02749, EC 5.4.2.7). Catalysed by phosphoglucomutase / phosphopentomutase: 109054660, 109103573.
  2-Deoxy-D-ribose 5-phosphate <=> D-Glyceraldehyde 3-phosphate. 2-Deoxy-D-ribose 5-phosphate <=> D-Glyceraldehyde 3-phosphate + Acetaldehyde (R01066, EC 4.1.2.4). Catalysed by deoxyribose-phosphate aldolase: 109074558, dera (109075615).
  2-Deoxy-D-ribose 5-phosphate <=> Deoxyribose. 2-Deoxy-D-ribose 5-phosphate + ADP <=> Deoxyribose + ATP (R02750, EC 2.7.1.15). Catalysed by ribokinase: rbks.
  P1,P4-Bis(5'-xanthosyl) tetraphosphate <=> XTP. P1,P4-Bis(5'-xanthosyl) tetraphosphate + H2O <=> XTP + Xanthosine 5'-phosphate (R02805, EC 3.6.1.17). Catalysed by bis(5'-nucleosidyl)-tetraphosphatase: 109045220, nudt2.
  XTP <=> Xanthosine 5'-phosphate. XTP + H2O <=> Xanthosine 5'-phosphate + Diphosphate (R02720, EC 3.6.1.66). Catalysed by XTP/dITP diphosphohydrolase: 109046889, itpa.
  21-Deoxycortisol <=> Cortisol. 21-Deoxycortisol + [Reduced NADPH---hemoprotein reductase] + Oxygen <=> Cortisol + [Oxidized NADPH---hemoprotein reductase] + H2O (R02838, EC 1.14.14.16). Catalysed by steroid 21-monooxygenase: cyp21a2.
  5-Hydroxyindoleacetaldehyde <=> Serotonin. Serotonin + H2O + Oxygen <=> 5-Hydroxyindoleacetaldehyde + Ammonia + Hydrogen peroxide (R02908, EC 1.4.3.4). Catalysed by monoamine oxidase: maoa, 109096363, 109096366, 109097312, 122135119.
  Pantetheine <=> Pantetheine 4'-phosphate. ATP + Pantetheine <=> ADP + Pantetheine 4'-phosphate (R02971, EC 2.7.1.33). Catalysed by type II pantothenate kinase: pank2, 109062096, 109063650, 109081885, pank1b, 109104082, 109108032.
  Leukotriene B4 <=> Leukotriene A4. Leukotriene A4 + H2O <=> Leukotriene B4 (R03057, EC 3.3.2.6). Catalysed by leukotriene-A4 hydrolase: lta4h (109064051), 109064070, 109064154.
  Leukotriene A4 <=> 5(S)-HPETE. 5(S)-HPETE <=> Leukotriene A4 + H2O (R03058, EC 1.13.11.34). Catalysed by arachidonate 5-lipoxygenase: 109049814, 109052610, 109064669, 109065335, 109081069, 109101776, 109108493.
  5(S)-HPETE <=> Arachidonate. Arachidonate + Oxygen <=> 5(S)-HPETE (R01595, EC 1.13.11.34). Catalysed by arachidonate 5-lipoxygenase: 109049814, 109052610, 109064669, 109065335, 109081069, 109101776, 109108493.
  5(S)-HPETE <=> 5(S)-HETE. 2 Glutathione + 5(S)-HPETE <=> Glutathione disulfide + 5(S)-HETE + H2O (R07034, EC 1.11.1.12). Catalysed by phospholipid-hydroperoxide glutathione peroxidase: 109071199, gpx4b.
  Leukotriene C4 <=> Leukotriene A4. Leukotriene A4 + Glutathione <=> Leukotriene C4 (R03059, EC 4.4.1.20). Catalysed by leukotriene-C4 synthase: 109081382, 109102539.
  3-Mercaptolactate <=> Mercaptopyruvate. 3-Mercaptolactate + NAD+ <=> Mercaptopyruvate + NADH + H+ (R03104, EC 1.1.1.27). Catalysed by L-lactate dehydrogenase: 109062323, 109062325, ldhbb, ldhba, 109071380, 109099139.
  N-Formyl-L-aspartate <=> L-Aspartate. N-Formyl-L-aspartate + H2O <=> Formate + L-Aspartate (R00526, EC 3.5.1.15). Catalysed by aspartoacylase: 109092774, aspa.
  4-Trimethylammoniobutanal <=> 4-Trimethylammoniobutanoate. 4-Trimethylammoniobutanal + NAD+ + H2O <=> 4-Trimethylammoniobutanoate + NADH + H+ (R03283, EC 1.2.1.3, 1.2.1.47). Catalysed by aldehyde dehydrogenase (NAD+): aldh16a1, 109054941, 109061803, 109074157, 109083225, 109083231, aldh3a1, aldh3a2a; aldehyde dehydrogenase family 9 member A1: aldh9a1a.1, aldh9a1b; aldehyde dehydrogenase family 7 member A1: aldh7a1.
  4-Trimethylammoniobutanoate <=> Carnitine. 4-Trimethylammoniobutanoate + 2-Oxoglutarate + Oxygen <=> Carnitine + Succinate + CO2 (R02397, EC 1.14.11.1). Catalysed by gamma-butyrobetaine dioxygenase: bbox1 (109063114), 109068675.
  Pseudouridine <=> Pseudouridine 5'-phosphate. ATP + Pseudouridine <=> ADP + Pseudouridine 5'-phosphate (R03315, EC 2.7.1.83). Catalysed by pseudouridylate synthase / pseudouridine kinase: 109087293, 109087342.
  D-myo-Inositol 1,3-bisphosphate <=> Inositol 1-phosphate. D-myo-Inositol 1,3-bisphosphate + H2O <=> Inositol 1-phosphate + Orthophosphate (R03330, EC 3.1.3.64). Catalysed by myotubularin: mtm1.
  Protein lysine <=> Procollagen 5-hydroxy-L-lysine. Protein lysine + 2-Oxoglutarate + Oxygen <=> Procollagen 5-hydroxy-L-lysine + Succinate + CO2 (R03376, EC 1.14.11.4). Catalysed by procollagen-lysine,2-oxoglutarate 5-dioxygenase 1: 109048040, plod1a (109048368); procollagen-lysine,2-oxoglutarate 5-dioxygenase 2: plod2 (109099667).
  Procollagen 5-hydroxy-L-lysine <=> 5-(D-Galactosyloxy)-L-lysine-procollagen. UDP-alpha-D-galactose + Procollagen 5-hydroxy-L-lysine <=> UDP + 5-(D-Galactosyloxy)-L-lysine-procollagen (R03380, EC 2.4.1.50). Catalysed by collagen beta-1,O-galactosyltransferase: colgalt1a (109048789), cercam (109052537), 109064291, colgalt1b (109072606), 109072607, 109095467, 109095558, colgalt2a (109101085), 109113854.
  L-Hydroxylysine <=> 5-Phosphooxy-L-lysine. GTP + L-Hydroxylysine <=> GDP + 5-Phosphooxy-L-lysine (R03378, EC 2.7.1.81). Catalysed by hydroxylysine kinase: hykk.2 (109073910).
  5-Phosphooxy-L-lysine <=> L-2-Aminoadipate 6-semialdehyde. 5-Phosphooxy-L-lysine + H2O <=> L-2-Aminoadipate 6-semialdehyde + Ammonia + Orthophosphate (R10270, EC 4.2.3.134). Catalysed by 5-phosphonooxy-L-lysine phospho-lyase: phykpl (109103449).
  1-(1-Alkenyl)-sn-glycero-3-phosphoethanolamine <=> sn-Glycero-3-phosphoethanolamine. 1-(1-Alkenyl)-sn-glycero-3-phosphoethanolamine + H2O <=> Aldehyde + sn-Glycero-3-phosphoethanolamine (R03415, EC 3.3.2.2). Catalysed by alkenylglycerophosphocholine hydrolase: 109048083.
  N6,N6,N6-Trimethyl-L-lysine <=> (3S)-3-Hydroxy-N6,N6,N6-trimethyl-L-lysine. N6,N6,N6-Trimethyl-L-lysine + 2-Oxoglutarate + Oxygen <=> (3S)-3-Hydroxy-N6,N6,N6-trimethyl-L-lysine + Succinate + CO2 (R03451, EC 1.14.11.8). Catalysed by trimethyllysine dioxygenase: tmlhe (109046117), 109046121.
  1D-myo-Inositol 3,4,5,6-tetrakisphosphate <=> 1D-myo-Inositol 1,3,4,5,6-pentakisphosphate. ATP + 1D-myo-Inositol 3,4,5,6-tetrakisphosphate <=> ADP + 1D-myo-Inositol 1,3,4,5,6-pentakisphosphate (R03479, EC 2.7.1.134). Catalysed by inositol-1,3,4-trisphosphate 5/6-kinase / inositol-tetrakisphosphate 1-kinase: 109044835, 109081343, 109081348, itpk1a.
  Phylloquinone <=> Vitamin K1 epoxide. Phylloquinone + Oxidized dithiothreitol + H2O <=> Vitamin K1 epoxide + Dithiothreitol (R03511, EC 1.17.4.4). Catalysed by vitamin-K-epoxide reductase (warfarin-sensitive): vkorc1 (109051702), 109058151, 109081541.
  Vitamin K1 epoxide <=> Phylloquinol. Gla protein + Vitamin K1 epoxide + H2O <=> Gla protein precursor + Phylloquinol + CO2 + Oxygen (R05144, EC 4.1.1.90). Catalysed by vitamin K-dependent gamma-carboxylase: 109052005, 109052006.
  2-Hydroxyglutarate <=> 2-Oxoglutarate. 2-Hydroxyglutarate + FAD <=> 2-Oxoglutarate + FADH2 (R03534, EC 1.1.99.2). Catalysed by 2-hydroxyglutarate dehydrogenase: l2hgdh (109057101).
  Carbamate <=> Carbamoyl phosphate. ATP + Carbamate <=> ADP + Carbamoyl phosphate (R01395, EC 6.3.5.5). Catalysed by carbamoyl-phosphate synthase / aspartate carbamoyltransferase / dihydroorotase: 109054368, 122134577.
  L-Selenocysteine <=> L-Alanine + Hydrogen selenide. L-Selenocysteine + Reduced acceptor <=> Hydrogen selenide + L-Alanine + Acceptor (R03599, EC 4.4.1.16). Catalysed by selenocysteine lyase: scly (109088350), 109091246.
  Hydrogen selenide <=> Selenophosphoric acid. ATP + Hydrogen selenide + H2O <=> AMP + Selenophosphoric acid + Orthophosphate (R03595, EC 2.7.9.3). Catalysed by selenide, water dikinase: 109088212, 109088583, sephs1 (109108896), 109109206.
  Selenophosphoric acid <=> L-Selenocysteinyl-tRNA(Sec). O-Phosphoseryl-tRNA(Sec) + Selenophosphoric acid + H2O <=> L-Selenocysteinyl-tRNA(Sec) + 2 Orthophosphate (R08224, EC 2.9.1.2). Catalysed by O-phospho-L-seryl-tRNASec:L-selenocysteinyl-tRNA synthase: sepsecs (109070758), 109093894.
  Linoleate <=> Phosphatidylcholine. Phosphatidylcholine + H2O <=> 1-Acyl-sn-glycero-3-phosphocholine + Linoleate (R07064, EC 3.1.1.4). Catalysed by secretory phospholipase A2: 109065967, proca1, 109068570, 109081945, 109089505, 109097454, pla2g12b, 109108971, 109108972, 109109879, 109109880, 109110434, 109110436, 109110525, 122138134, 122147689; phospholipase B1, membrane-associated: 109044986, 109045081, plb1; cytosolic phospholipase A2: 109049286, 109050185, pla2g4f.1, 109071631, 109073159, 109074435, pla2g4f.2, 109078932, 109078942, 109078949, 109078955, 109078965, 109081938, 109082280, 109082869, 109093129, 109097587, 109097844, pla2g4ab, 122137324; calcium-independent phospholipase A2: 109063141, 109066299; HRAS-like suppressor 3: 109056067, 109059869, 109059870, 109101549, 109101550, 122139686.
  Glutaminyl-tRNA <=> L-Glutamine. ATP + L-Glutamine + tRNA(Gln) <=> AMP + Diphosphate + Glutaminyl-tRNA (R03652, EC 6.1.1.18). Catalysed by glutaminyl-tRNA synthetase: 109063365, 109094660.
  L-Dopachrome <=> 5,6-Dihydroxyindole-2-carboxylate (R03673, EC 5.3.3.12). Catalysed by dopachrome tautomerase: 109052004, dct (109082707).
  5,6-Dihydroxyindole-2-carboxylate <=> 5,6-Indolequinone-2-carboxylic acid. 2 5,6-Dihydroxyindole-2-carboxylate + Oxygen <=> 2 5,6-Indolequinone-2-carboxylic acid + 2 H2O (R08965, EC 1.14.18.-). Catalysed by tyrosinase-related protein 1: tyrp1a (109078260), 109079718, tyrp1b (109085040).
  5,6-Dihydroxyindole <=> Indole-5,6-quinone. 2 5,6-Dihydroxyindole + Oxygen <=> 2 Indole-5,6-quinone + 2 H2O (R04884, EC 1.14.18.1). Catalysed by tyrosinase: tyr, 109082593.
  2-Dehydro-3-deoxy-L-fuconate <=> L-Fuconate. L-Fuconate <=> 2-Dehydro-3-deoxy-L-fuconate + H2O (R03688, EC 4.2.1.68). Catalysed by L-fuconate dehydratase: enosf1 (109050275), 109082264.
  Aminoacetone <=> Methylglyoxal. Aminoacetone + H2O + Oxygen <=> Methylglyoxal + Ammonia + Hydrogen peroxide (R02529, EC 1.4.3.21, 1.4.3.4). Catalysed by monoamine oxidase: maoa, 109096363, 109096366, 109097312, 122135119; primary-amine oxidase: 109062037, 109062074, 109083475.
  Linoleoyl-CoA <=> gamma-Linolenoyl-CoA. Linoleoyl-CoA + 2 Ferrocytochrome b5 + Oxygen + 2 H+ <=> gamma-Linolenoyl-CoA + 2 Ferricytochrome b5 + 2 H2O (R03814, EC 1.14.19.3). Catalysed by acyl-CoA 6-desaturase (Delta-6 desaturase): 109079315, 109089845, fads2 (109112895).
  Phylloquinone <=> Phylloquinol. Phylloquinone + NADH + H+ <=> Phylloquinol + NAD+ (R03816, EC 1.6.5.2). Catalysed by NAD(P)H dehydrogenase (quinone): 109112116.
  Tryparedoxin <=> Tryparedoxin disulfide. 2'-Deoxyribonucleoside diphosphate + Tryparedoxin disulfide + H2O <=> Ribonucleoside diphosphate + Tryparedoxin (R08363, EC 1.17.4.1). Catalysed by ribonucleoside-diphosphate reductase subunit M1: rrm1; ribonucleoside-diphosphate reductase subunit M2: 109100240, 109106488, 109112777, 109113563.
  Protein lysine <=> Protein N6-methyl-L-lysine. Protein lysine + S-Adenosyl-L-methionine <=> Protein N6-methyl-L-lysine + S-Adenosyl-L-homocysteine (R03875, EC 2.1.1.354, 2.1.1.355, 2.1.1.356, 2.1.1.357, 2.1.1.359, 2.1.1.360, 2.1.1.361, 2.1.1.364, 2.1.1.367, 2.1.1.370, 2.1.1.371, 2.1.1.60). Catalysed by [histone H3]-lysine9 N-methyltransferase (ecotropic virus integration site 1 protein): 109103379, 109103380, mecom (109103639); [histone H3]-lysine4 N-trimethyltransferase ASH1L: 109111952, 109112394; [histone H3]-lysine4 N-trimethyltransferase MLL1: 109103205, kmt2a (109103211); [histone H3]-lysine4 N-trimethyltransferase MLL2: 109083090, 109088326; [histone H3]-lysine4 N-trimethyltransferase MLL3: 109050388, 109050390, 109110691, 109110986; [histone H3]-lysine4 N-trimethyltransferase MLL5: 109066408, 109066409; [histone H3]-lysine9 N-trimethyltransferase SUV39H: 109050848, suv39h1b (109068236), suv39h1a (109082351); [histone H3]-lysine9 N-trimethyltransferase EHMT: ehmt1b (109045145), 109053896, ehmt1a (109061143), 109064476, 109111234, 109112044, 122149283; [histone H3]-lysine4 N-trimethyltransferase SETD1: 109054791, 109065597, setd1a (109075462), 109078826, 109080175, 109107633, 122136788; [histone H3]-lysine36 N-trimethyltransferase: setd2 (109063165), 109063168; [histone H3]-lysine36 N-dimethyltransferase NSD2: 109068361, nsd2 (109083456); [histone H3]-lysine4 N-dimethyltransferase / [histone H3]-lysine27 N-dimethyltransferase: nsd3 (109099915), 109100150; [histone H3]-lysine4/36 N-trimethyltransferase SMYD: smyd1a (109046812), 109049647, smyd2 (109064703), smyd2b (109066357), 109067580, smyd3 (109095442), smyd1b (109104033), smyd2a (109108195); [histone H3]-lysine79 N-trimethyltransferase: dot1l (109047010), 109047583, 109071951, 109099236; [histone H4]-lysine20 N-methyltransferase SETD8: kmt5aa (109059003), 109067610, kmt5ab (109074173), 109079974, 109080144, 109088593; [histone H3]-lysine27 N-trimethyltransferase EZH2: 109066954, ezh2 (109074719); [histone H3]-lysine4 N-methyltransferase: setd7 (109102488), 109102490, 122147441; [histone H3]-lysine9 N-trimethyltransferase PRDM2: 109074782, 109084982, 109084998, 109100211; [histone H3]-lysine36 N-dimethyltransferase SETMAR: 109098612; [histone H3]-lysine4 N-trimethyltransferase MLL4: 109085861, 109091702, 109103645, 109112389; [histone H3]-lysine36 N-dimethyltransferase NSD1: nsd1b (109045598), 109046322, 109054756, 109065513, 109066222; [histone H3]-lysine27 N-trimethyltransferase EZH1: 109057529, 109102790; [histone H3]-lysine9 N-trimethyltransferase SETDB2: setdb2 (109102516); calmodulin-lysine N-methyltransferase: 109070974, camkmt (109100918); [histone H4]-lysine20 N-methyltransferase PRDM6: prdm6 (109074406), 109084763, prdm6 (109095529); [histone H3]-lysine4 N-trimethyltransferase PRDM7/9: prdm9 (109058321), 109085528; [histone H3]-lysine9 N-methyltransferase: 109094668, 109094669.
  Protein N6-methyl-L-lysine <=> Protein N6,N6-dimethyl-L-lysine. S-Adenosyl-L-methionine + Protein N6-methyl-L-lysine <=> S-Adenosyl-L-homocysteine + Protein N6,N6-dimethyl-L-lysine (R04866, EC 2.1.1.354, 2.1.1.355, 2.1.1.356, 2.1.1.357, 2.1.1.359, 2.1.1.360, 2.1.1.362, 2.1.1.370, 2.1.1.371, 2.1.1.60). Catalysed by [histone H3]-lysine4 N-trimethyltransferase ASH1L: 109111952, 109112394; [histone H3]-lysine4 N-trimethyltransferase MLL1: 109103205, kmt2a; [histone H3]-lysine4 N-trimethyltransferase MLL2: 109083090, 109088326; [histone H3]-lysine4 N-trimethyltransferase MLL3: 109050388, 109050390, 109110691, 109110986; [histone H3]-lysine4 N-trimethyltransferase MLL5: 109066408, 109066409; [histone H3]-lysine9 N-trimethyltransferase SUV39H: 109050848, suv39h1b, suv39h1a; [histone H3]-lysine9 N-trimethyltransferase EHMT: ehmt1b, 109053896, ehmt1a, 109064476, 109111234, 109112044, 122149283; [histone H3]-lysine4 N-trimethyltransferase SETD1: 109054791, 109065597, setd1a, 109078826, 109080175, 109107633, 122136788; [histone H3]-lysine36 N-trimethyltransferase: setd2, 109063168; [histone H3]-lysine36 N-dimethyltransferase NSD2: 109068361, nsd2; [histone H3]-lysine4 N-dimethyltransferase / [histone H3]-lysine27 N-dimethyltransferase: nsd3, 109100150; [histone H3]-lysine4/36 N-trimethyltransferase SMYD: smyd1a, 109049647, smyd2, smyd2b, 109067580, smyd3, smyd1b, smyd2a; [histone H3]-lysine79 N-trimethyltransferase: dot1l, 109047583, 109071951, 109099236; [histone H4]-N-methyl-L-lysine20 N-methyltransferase: 109059335, 109059339, 109060235, 109060291; [histone H3]-lysine27 N-trimethyltransferase EZH2: 109066954, ezh2; [histone H3]-lysine9 N-trimethyltransferase PRDM2: 109074782, 109084982, 109084998, 109100211; [histone H3]-lysine36 N-dimethyltransferase SETMAR: 109098612; [histone H3]-lysine4 N-trimethyltransferase MLL4: 109085861, 109091702, 109103645, 109112389; [histone H3]-lysine36 N-dimethyltransferase NSD1: nsd1b, 109046322, 109054756, 109065513, 109066222; [histone H3]-lysine27 N-trimethyltransferase EZH1: 109057529, 109102790; [histone H3]-lysine9 N-trimethyltransferase SETDB2: setdb2; calmodulin-lysine N-methyltransferase: 109070974, camkmt; [histone H3]-lysine4 N-trimethyltransferase PRDM7/9: prdm9, 109085528.
